1343064.4 (emmamglass/PATHGENN): Carotenoid biosynthesis
Organism: Staphylococcus aureus subsp. aureus ST772-MRSA-V
3 reactions and 2 genes.
The model file names no subsystems; reactions are grouped by the subsystem or pathway that their identifiers have in BiGG, VMH, KEGG or MetaCyc, so a group may be only a fragment of its pathway.
The model names genes by KEGG entries, such as sau:SA2348. These are probably homologs, not this organism's own genes.

1. 4,4'-Diapophytoene:Fad Oxidoreductase, EC 1.3.8.2
   FADH2 + (4E,6E,8E,10E,12E,14E,16E,18E,20E)-2,6,10,15,19,23-hexamethyltetracosa-2,4,6,8,10,12,14,16,18,20,22-undecaene -> 4,4'-Diaponeurosporene + FAD  (cytosol)
   Genes: sau:SA2348

2. Presqualene-Diphosphate Diphosphate-Lyase (15-Cis-4,4'-Diapophytoene-Forming), EC 2.5.1.96
   Presqualene diphosphate -> PPi + H+ + Dehydrosqualene  (cytosol)
   Genes: sam:MW2483

3. 4,4'-Diapophytoene:Fad Oxidoreductase, EC 1.3.8.2
   Dehydrosqualene -> 4,4'-Diaponeurosporene + 6 H+  (cytosol)
   Genes: sau:SA2348